Porphyrin and chlorophyll metabolism in Helicobacter pylori 2018
Subsystem of Path2Models BMID000000142264, a genome-scale metabolic model of Helicobacter pylori 2018. It holds 12 reactions and 13 genes.
The model assigns no subsystems; reactions are grouped by the KEGG pathway of their KEGG reaction, so a group may be only a fragment of its pathway. Arrows are two-way because the pipeline did not curate directions.

- 2 H(+) + heme b <-> Fe(2+) + Protoporphyrin in the intracellular. protoheme ferro-lyase (protoporphyrin-forming) (EC 4.99.1.1), encoded by hp2018_0993 or hp2018_1035.
- 4 H(+) + 4 Fe(2+) + dioxygen <-> 4 Fe(3+) + 2 H2O in the intracellular. Fe(II):oxygen oxidoreductase (EC 1.16.3.1), encoded by hp2018_0644.
- 4 H(+) + uroporphyrinogen III(8-) <-> 4 CO(2) + coproporphyrinogen III(4-) in the intracellular. Uroporphyrinogen-III carboxy-lyase (EC 4.1.1.37), encoded by hp2018_0594.
- 2 CO(2) + 2 5'-deoxyadenosine + protoporphyrinogen(2-) + 2 L-methionine zwitterion <-> 2 S-adenosyl-L-methionine + coproporphyrinogen III(4-) in the intracellular. coproporphyrinogen-III:S-adenosyl-L-methionine oxidoreductase(decarboxylating) (EC 1.3.99.22), encoded by hp2018_0656 or hp2018_1185.
- 2 H(+) + dioxygen + coproporphyrinogen III(4-) <-> 2 CO(2) + 2 H2O + protoporphyrinogen(2-) in the intracellular. Coproporphyrinogen:oxygen oxidoreductase(decarboxylating) (EC 1.3.3.3), encoded by hp2018_0656 or hp2018_1185.
- 4 H(+) + uroporphyrinogen I <-> 4 CO(2) + coproporphyrinogen I in the intracellular. Uroporphyrinogen I carboxy-lyase (EC 4.1.1.37), encoded by hp2018_0594.
- H2O + uroporphyrinogen III(8-) <-> preuroporphyrinogen(8-) in the intracellular. Hydroxymethylbilane hydro-lyase(cyclizing) (EC 4.2.1.75), encoded by hp2018_1183.
- H2O + 4 porphobilinogen(1-) <-> 4 NH4(+) + preuroporphyrinogen(8-) in the intracellular. porphobilinogen:(4-[2-carboxyethyl]-3-[carboxymethyl]pyrrol-2-yl)methyltransferase (hydrolysing) (EC 2.5.1.61, 4.2.1.24, 4.3.1.8), encoded by hp2018_0247.
- H(+) + 2 H2O + porphobilinogen(1-) <-> 2 5-aminolevulinate in the intracellular. 5-aminolevulinate hydro-lyase (adding 5-aminolevulinate and cyclizing; porphobilinogen-forming) (EC 4.2.1.24), encoded by hp2018_0171.
- 5-aminolevulinate <-> (S)-4-amino-5-oxopentanoic acid zwitterion in the intracellular. (S)-4-Amino-5-oxopentanoate 4,5-aminomutase (EC 5.4.3.8), encoded by hp2018_0317.
- H(+) + NADPH + L-glutamyl-tRNA(Glu) <-> (S)-4-amino-5-oxopentanoic acid zwitterion + NADP(+) + tRNA(Glu) in the intracellular. L-glutamate-semialdehyde: NADP+ oxidoreductase(L-glutamyl-tRNA(Glu)-forming) (EC 1.2.1.70), encoded by hp2018_0249.
- ATP + L-glutamate + tRNA(Glu) <-> diphosphate(3-) + AMP + L-glutamyl-tRNA(Glu) in the intracellular. L-glutamate:tRNA(Glu) ligase (AMP-forming) (EC 6.1.1.17, 6.1.1.24), encoded by hp2018_0460 or hp2018_0634.